One subsystem of output_pathwaytools_HS (PaulineGHG/aucomana), a genome-scale metabolic model of an organism or community that the file does not name: 8 reactions and 10 genes.

- 2-oxoglutarate + N-acetyl-L-ornithine <=> L-glutamate + N-acetyl-L-glutamate 5-semialdehyde in the cytosol. acetylornithine/succinyldiaminopimelate aminotransferase, encoded by EcHS_A3556.
- N-acetyl-L-glutamate 5-semialdehyde + NADP+ + phosphate <=> H+ + N-acetylglutamyl-phosphate + NADPH in the cytosol. N-acetyl-gamma-glutamyl-phosphate reductase, encoded by EcHS_A4192.
- N-acetyl-L-glutamate + ATP <=> N-acetylglutamyl-phosphate + ADP in the cytosol. acetylglutamate kinase, encoded by EcHS_A4193.
- L-glutamate + acetyl-CoA <=> H+ + N-acetyl-L-glutamate + coenzyme A in the cytosol. amino-acid N-acetyltransferase, encoded by EcHS_A2964.
- 2 ATP + hydrogencarbonate + L-glutamine + H2O => L-glutamate + carbamoyl phosphate + 2 ADP + phosphate + 2 H+ in the cytosol. carbamoyl-phosphate synthase, encoded by (EcHS_A0035) or (EcHS_A0036).
- N-acetyl-L-citrulline + H2O => L-citrulline + acetate in the cytosol. acetylornithine deacetylase, encoded by EcHS_A4191.
- L-aspartate + ATP + L-citrulline => H+ + L-arginino-succinate + diphosphate + AMP in the cytosol. argininosuccinate synthase, encoded by EcHS_A3364.
- L-arginino-succinate <=> fumarate + L-arginine in the cytosol. argininosuccinate lyase, encoded by (EcHS_A4263) or (EcHS_A4194).

Genes: EcHS_A4193, EcHS_A3556, EcHS_A4263, EcHS_A4194, EcHS_A3364, EcHS_A0035, EcHS_A0036, EcHS_A4192, EcHS_A2964, EcHS_A4191

Subsystem: L-arginine biosynthesis III (via N-acetyl-L-citrulline)